One subsystem of BiGGr 562_61711, a genome-scale metabolic model of Escherichia coli (genome 562.61711): 49 reactions and 94 genes.
The model file names no subsystems; reactions are grouped by the subsystem or pathway that their identifiers have in BiGG, VMH, KEGG or MetaCyc, so a group may be only a fragment of its pathway.

- sn-glycerol 3-phosphate(2-) + ubiquinone-8 -> glycerone phosphate(2-) + ubiquinol-8 in the cytosol. glycerol-3-phosphate dehydrogenase (ubiquinone-8), encoded by (GDFGGECI_01041 and GDFGGECI_01040 and GDFGGECI_01039) or GDFGGECI_02211.
- gamma-butyrobetainyl-CoA(3-) + (R)-carnitine <-> (R)-carnitinyl-CoA(3-) + 4-(trimethylammonio)butanoate in the cytosol. gamma-butyrobetainyl-CoA: carnitine CoA transferase (EC 2.8.3.21), encoded by GDFGGECI_03481.
- (R)-carnitine + (E)-4-(trimethylammonio)but-2-enoyl-CoA(3-) <-> (R)-carnitinyl-CoA(3-) + (E)-4-(trimethylammonio)but-2-enoate in the cytosol. crotonobetainyl-CoA: carnitine CoA transferase (EC 2.8.3.21), encoded by GDFGGECI_03481.
- (R)-carnitinyl-CoA(3-) <-> (E)-4-(trimethylammonio)but-2-enoyl-CoA(3-) + H2O in the cytosol. Carnityl-CoA dehydratse (EC 4.2.1.149), encoded by GAP.
- (R)-carnitinyl-CoA(3-) <-> (S)-carnitinyl-CoA(3-) in the cytosol. carnitine-CoA racemase (EC 5.1.1), encoded by GAP.
- ATP(4-) + coenzyme A(4-) + (E)-4-(trimethylammonio)but-2-enoate -> ADP(3-) + (E)-4-(trimethylammonio)but-2-enoyl-CoA(3-) + phosphate in the cytosol. Crotonobetaine-CoA Ligase, encoded by GDFGGECI_03480.
- ADP(3-) [cytosol] + 4 hydron [periplasm] + phosphate [cytosol] <-> ATP(4-) [cytosol] + H2O [cytosol] + 3 hydron [cytosol]. ATP synthase (four protons for one ATP) (periplasm) (EC 3.6.3.14), encoded by (GDFGGECI_02612 and GDFGGECI_02604 and GDFGGECI_02606 and GDFGGECI_02608 and GDFGGECI_02607 and GDFGGECI_02605 and GDFGGECI_02611 and GDFGGECI_02609 and GDFGGECI_02610) or (GDFGGECI_02604 and GDFGGECI_02606 and GDFGGECI_02608 and GDFGGECI_02607 and GDFGGECI_02605 and GDFGGECI_02611 and GDFGGECI_02609 and GDFGGECI_02610).
- ATP(4-) + diphosphate(3-) -> ADP(3-) + triphosphate(4-) in the cytosol. polyphosphate kinase, encoded by GDFGGECI_01269.
- ATP(4-) + phosphate -> ADP(3-) + diphosphate(3-) in the cytosol. polyphosphate kinase, encoded by GDFGGECI_01269.
- ATP(4-) + coenzyme A(4-) + (S)-carnitine -> ADP(3-) + (S)-carnitinyl-CoA(3-) + phosphate in the cytosol. D-Carnitine-CoA Ligase, encoded by GDFGGECI_03480.
- ATP(4-) + coenzyme A(4-) + (R)-carnitine -> ADP(3-) + (R)-carnitinyl-CoA(3-) + phosphate in the cytosol. Carnitine-CoA Ligase, encoded by GDFGGECI_03482.
- 2-demethylmenaquinone-8 + hydron + NADH(2-) -> 2-demethylmenaquinol-8 + NAD(1-) in the cytosol. NADH dehydrogenase (demethylmenaquinone-8 & 0 protons), encoded by GDFGGECI_04522 or GDFGGECI_04424 or GDFGGECI_03489 or GDFGGECI_02586.
- 2-demethylmenaquinol-8 + hydron + trimethylamine N-oxide -> 2-demethylmenaquinone-8 + H2O + trimethylammonium in the cytosol. Trimethylamine N-oxide reductase (demethylmenaquinol 8), encoded by GDFGGECI_04334 and GDFGGECI_04335 and GDFGGECI_04333.
- 2-demethylmenaquinone-8 + sn-glycerol 3-phosphate(2-) -> 2-demethylmenaquinol-8 + glycerone phosphate(2-) in the cytosol. glycerol-3-phosphate dehydrogenase (demethylmenaquinone-8) (EC 1.1.99.5), encoded by GDFGGECI_01041 and GDFGGECI_01040 and GDFGGECI_01039.
- 2-demethylmenaquinol-8 + dimethyl sulfoxide -> 2-demethylmenaquinone-8 + dimethyl sulfide + H2O in the cytosol. Dimethyl sulfoxide reductase (Demethylmenaquinol 8), encoded by GDFGGECI_04334 and GDFGGECI_04335 and GDFGGECI_04333.
- 2-demethylmenaquinone-8 + hydron + NADPH(4-) -> 2-demethylmenaquinol-8 + NADP(3-) in the cytosol. NADPH Quinone Reductase (2-Demethylmenaquinone-8), encoded by GDFGGECI_01824.
- 2-demethylmenaquinol-8 [cytosol] + hydron [periplasm] + trimethylamine N-oxide [periplasm] -> 2-demethylmenaquinone-8 [cytosol] + H2O [periplasm] + trimethylammonium [periplasm]. Trimethylamine N-oxide reductase (demethylmenaquinol 8) (periplasm), encoded by (GDFGGECI_04418 and GDFGGECI_04417) or (GDFGGECI_00524 and GDFGGECI_00525).
- 2-demethylmenaquinone-8 [cytosol] + dihydrogen [cytosol] + 2 hydron [cytosol] -> 2-demethylmenaquinol-8 [cytosol] + 2 hydron [periplasm]. Hydrogenase (Demethylmenaquinone-8: 2 protons) (periplasm) (EC 1.18.99.1), encoded by (GDFGGECI_04402 and GDFGGECI_04403 and GDFGGECI_04401) or (GDFGGECI_01787 and GDFGGECI_01790 and GDFGGECI_01789 and GDFGGECI_01788).
- 2-demethylmenaquinol-8 [cytosol] + dimethyl sulfoxide [periplasm] -> 2-demethylmenaquinone-8 [cytosol] + dimethyl sulfide [periplasm] + H2O [periplasm]. Dimethyl sulfoxide reductase (Demethylmenaquinol 8) (periplasm), encoded by GDFGGECI_00524 and GDFGGECI_00525.
- 2-demethylmenaquinone-8 [cytosol] + 4 hydron [cytosol] + NADH(2-) [cytosol] -> 2-demethylmenaquinol-8 [cytosol] + 3 hydron [periplasm] + NAD(1-) [cytosol]. NADH dehydrogenase (demethylmenaquinone-8 & 3 protons) (periplasm) (EC 1.6.5.3), encoded by GDFGGECI_01075 and GDFGGECI_01073 and GDFGGECI_01080 and GDFGGECI_01078 and GDFGGECI_01074 and GDFGGECI_01084 and GDFGGECI_01072 and GDFGGECI_01083 and GDFGGECI_01079 and GDFGGECI_01077 and GDFGGECI_01082 and GDFGGECI_01076 and GDFGGECI_01081.
- 2 hydron [periplasm] + NADH(2-) [cytosol] + NADP(3-) [cytosol] -> 2 hydron [cytosol] + NAD(1-) [cytosol] + NADPH(4-) [cytosol]. NAD(P) transhydrogenase (periplasm) (EC 1.6.1.1), encoded by GDFGGECI_00249 and GDFGGECI_00250.
- hydron + menaquinone-8 + NADH(2-) -> menaquinol-8 + NAD(1-) in the cytosol. NADH dehydrogenase (menaquinone-8 & 0 protons), encoded by GDFGGECI_04522 or GDFGGECI_02586 or GDFGGECI_03489 or GDFGGECI_04424.
- dimethyl sulfoxide + menaquinol-8 -> dimethyl sulfide + H2O + menaquinone-8 in the cytosol. Dimethyl sulfoxide reductase (Menaquinol 8), encoded by (GDFGGECI_00236 and GDFGGECI_00237 and GDFGGECI_00235 and GDFGGECI_00233) or (GDFGGECI_04334 and GDFGGECI_04335 and GDFGGECI_04333).
- sn-glycerol 3-phosphate(2-) + menaquinone-8 -> glycerone phosphate(2-) + menaquinol-8 in the cytosol. glycerol-3-phosphate dehydrogenase (menaquinone-8), encoded by GDFGGECI_01041 and GDFGGECI_01040 and GDFGGECI_01039.
- hydron + menaquinol-8 + trimethylamine N-oxide -> H2O + menaquinone-8 + trimethylammonium in the cytosol. Trimethylamine N-oxide reductase (menaquinol 8), encoded by (GDFGGECI_04334 and GDFGGECI_04335 and GDFGGECI_04333) or (GDFGGECI_00236 and GDFGGECI_00237 and GDFGGECI_00235 and GDFGGECI_00233).
- dihydrogen [cytosol] + 2 hydron [cytosol] + menaquinone-8 [cytosol] -> 2 hydron [periplasm] + menaquinol-8 [cytosol]. Hydrogenase (menaquinone8: 2 protons) (periplasm), encoded by (GDFGGECI_04402 and GDFGGECI_04403 and GDFGGECI_04401) or (GDFGGECI_01787 and GDFGGECI_01790 and GDFGGECI_01789 and GDFGGECI_01788).
- hydron [periplasm] + menaquinol-8 [cytosol] + trimethylamine N-oxide [periplasm] -> H2O [periplasm] + menaquinone-8 [cytosol] + trimethylammonium [periplasm]. Trimethylamine N-oxide reductase (menaquinol 8) (periplasm), encoded by (GDFGGECI_04418 and GDFGGECI_04417) or (GDFGGECI_00524 and GDFGGECI_00525).
- (S)-lactate + menaquinone-8 -> menaquinol-8 + pyruvate in the cytosol. L-Lactate dehydrogenase (menaquinone) (EC 1.1.2.3), encoded by (GDFGGECI_03774 and GDFGGECI_03776 and GDFGGECI_03775) or GDFGGECI_02403.
- dimethyl sulfoxide [periplasm] + menaquinol-8 [cytosol] -> dimethyl sulfide [periplasm] + H2O [periplasm] + menaquinone-8 [cytosol]. Dimethyl sulfoxide reductase (Menaquinol 8) (periplasm), encoded by GDFGGECI_00524 and GDFGGECI_00525.
- hydron + menaquinone-8 + NADPH(4-) -> menaquinol-8 + NADP(3-) in the cytosol. NADPH Quinone Reductase (Menaquinone-8), encoded by GDFGGECI_01824.
- 2 hydron [cytosol] + menaquinol-8 [cytosol] + 0.5 dioxygen [cytosol] -> H2O [cytosol] + 2 hydron [periplasm] + menaquinone-8 [cytosol]. cytochrome oxidase bd (menaquinol-8: 2 protons) (periplasm), encoded by GDFGGECI_04407 and GDFGGECI_04408.
- 4 hydron [cytosol] + menaquinone-8 [cytosol] + NADH(2-) [cytosol] -> 3 hydron [periplasm] + menaquinol-8 [cytosol] + NAD(1-) [cytosol]. NADH dehydrogenase (menaquinone-8 & 3 protons) (periplasm) (EC 1.6.5.3), encoded by GDFGGECI_01075 and GDFGGECI_01073 and GDFGGECI_01080 and GDFGGECI_01078 and GDFGGECI_01074 and GDFGGECI_01084 and GDFGGECI_01072 and GDFGGECI_01083 and GDFGGECI_01079 and GDFGGECI_01077 and GDFGGECI_01082 and GDFGGECI_01076 and GDFGGECI_01081.
- menaquinol-8 + 2 dioxygen -> 2 hydron + menaquinone-8 + 2 superoxide in the cytosol. quinol monooxygenase (menaquinol 8), encoded by GDFGGECI_01825.
- 5 hydron + 3 NADH(2-) + nitrite -> 2 H2O + 3 NAD(1-) + ammonium in the cytosol. nitrite Reductase (NADH) (EC 1.7.1.15, 1.7.1.4), encoded by GDFGGECI_02158 and GDFGGECI_02157.
- NAD(1-) + NADPH(4-) -> NADH(2-) + NADP(3-) in the cytosol. NAD transhydrogenase (EC 1.6.1.1, 1.6.1.2, 1.6.1.3), encoded by GDFGGECI_02854.
- hydron + NADH(2-) + ubiquinone-8 -> NAD(1-) + ubiquinol-8 in the cytosol. NADH dehydrogenase (ubiquinone-8 ), encoded by GDFGGECI_04522 or GDFGGECI_03489 or GDFGGECI_02586 or GDFGGECI_04424.
- 4 hydron [cytosol] + NADH(2-) [cytosol] + ubiquinone-8 [cytosol] -> 3 hydron [periplasm] + NAD(1-) [cytosol] + ubiquinol-8 [cytosol]. NADH dehydrogenase (ubiquinone-8 & 3 protons) (periplasm) (EC 1.6.5.3), encoded by GDFGGECI_01624.
- 2 hydron [cytosol] + 0.5 dioxygen [cytosol] + ubiquinol-8 [cytosol] -> H2O [cytosol] + 2 hydron [periplasm] + ubiquinone-8 [cytosol]. cytochrome oxidase bd (ubiquinol-8: 2 protons) (periplasm), encoded by (GDFGGECI_04407 and GDFGGECI_04408) or (GDFGGECI_04173 and GDFGGECI_04172 and GDFGGECI_04174).
- hydron + NADPH(4-) + ubiquinone-8 -> NADP(3-) + ubiquinol-8 in the cytosol. NADPH Quinone Reductase (Ubiquinone-8), encoded by GDFGGECI_01824.
- dihydrogen [cytosol] + 2 hydron [cytosol] + ubiquinone-8 [cytosol] -> 2 hydron [periplasm] + ubiquinol-8 [cytosol]. hydrogenase (ubiquinone-8: 2 protons) (periplasm), encoded by (GDFGGECI_04402 and GDFGGECI_04403 and GDFGGECI_04401) or (GDFGGECI_01787 and GDFGGECI_01790 and GDFGGECI_01789 and GDFGGECI_01788) or (GDFGGECI_01452 and GDFGGECI_01453 and GDFGGECI_01454 and GDFGGECI_01450 and GDFGGECI_01451 and GDFGGECI_01449).
- 4 hydron [cytosol] + 0.5 dioxygen [cytosol] + ubiquinol-8 [cytosol] -> H2O [cytosol] + 4 hydron [periplasm] + ubiquinone-8 [cytosol]. cytochrome oxidase bo3 (ubiquinol-8: 4 protons) (periplasm), encoded by GDFGGECI_03887 and GDFGGECI_03886 and GDFGGECI_03884 and GDFGGECI_03885.
- formate [periplasm] + 2 hydron [cytosol] + ubiquinone-8 [cytosol] -> CO2 [periplasm] + hydron [periplasm] + ubiquinol-8 [cytosol]. formate dehydrogenase (quinone-8) (periplasm), encoded by (GDFGGECI_02786 and GDFGGECI_02788 and GDFGGECI_02785) or (GDFGGECI_00173 and GDFGGECI_00176 and GDFGGECI_00175).
- formate [periplasm] + 2 hydron [cytosol] + menaquinone-8 [cytosol] -> CO2 [periplasm] + hydron [periplasm] + menaquinol-8 [cytosol]. Formate Dehydrogenase (menaquinone-8) (periplasm), encoded by (GDFGGECI_00173 and GDFGGECI_00176 and GDFGGECI_00175) or (GDFGGECI_02786 and GDFGGECI_02788 and GDFGGECI_02785).
- H2O + pyruvate + ubiquinone-8 -> acetate + CO2 + ubiquinol-8 in the cytosol. pyruvate oxidase, encoded by GDFGGECI_04310.
- D-glucopyranose [periplasm] + H2O [periplasm] + ubiquinone-8 [cytosol] -> D-gluconate [periplasm] + hydron [periplasm] + ubiquinol-8 [cytosol]. Glucose dehydrogenase (ubiquinone-8 as acceptor) (periplasm), encoded by GDFGGECI_03588 or GDFGGECI_04276.
- (S)-lactate + ubiquinone-8 -> pyruvate + ubiquinol-8 in the cytosol. L-Lactate dehydrogenase (ubiquinone) (EC 1.1.2.3), encoded by (GDFGGECI_03776 and GDFGGECI_03774 and GDFGGECI_03775) or GDFGGECI_02403.
- (R)-lactate + ubiquinone-8 -> pyruvate + ubiquinol-8 in the cytosol. D-lactate dehydrogenase, encoded by GDFGGECI_00933.
- 2 dioxygen + ubiquinol-8 -> 2 hydron + 2 superoxide + ubiquinone-8 in the cytosol. quinol monooxygenase (Ubiquinol-8), encoded by GDFGGECI_01825.
- ubiquinone-8 + succinate(2-) -> fumarate(2-) + ubiquinol-8 in the cytosol. succinate dehydrogenase (irreversible), encoded by GDFGGECI_04160 and GDFGGECI_04161 and GDFGGECI_04162 and GDFGGECI_04163.

Genes: GDFGGECI_01041, GDFGGECI_01040, GDFGGECI_01039, GDFGGECI_02211, GDFGGECI_04310, GDFGGECI_04522, GDFGGECI_04424, GDFGGECI_03489, GDFGGECI_02586, GDFGGECI_00236, GDFGGECI_00237, GDFGGECI_00235, GDFGGECI_00233, GDFGGECI_04334, GDFGGECI_04335, GDFGGECI_04333, GDFGGECI_03481, GDFGGECI_02854, GDFGGECI_02158, GDFGGECI_02157, GDFGGECI_00249, GDFGGECI_00250, GDFGGECI_04418, GDFGGECI_04417, GDFGGECI_00524, GDFGGECI_00525, GDFGGECI_02612, GDFGGECI_02604, GDFGGECI_02606, GDFGGECI_02608, GDFGGECI_02607, GDFGGECI_02605, GDFGGECI_02611, GDFGGECI_02609, GDFGGECI_02610, GDFGGECI_03588, GDFGGECI_04276, GDFGGECI_04402, GDFGGECI_04403, GDFGGECI_04401, GDFGGECI_01787, GDFGGECI_01790, GDFGGECI_01789, GDFGGECI_01788, GDFGGECI_04407, GDFGGECI_04408, GDFGGECI_04173, GDFGGECI_04172, GDFGGECI_04174, GDFGGECI_03774, GDFGGECI_03776, GDFGGECI_03775, GDFGGECI_02403, GDFGGECI_01824, GDFGGECI_01269, GDFGGECI_00933, GDFGGECI_01825, GDFGGECI_01452, GDFGGECI_01453, GDFGGECI_01454, GDFGGECI_01450, GDFGGECI_01451, GDFGGECI_01449, GDFGGECI_03887, GDFGGECI_03886, GDFGGECI_03884, GDFGGECI_03885, GDFGGECI_04160, GDFGGECI_04161, GDFGGECI_04162, GDFGGECI_04163, GDFGGECI_01624, GDFGGECI_01075, GDFGGECI_01073, GDFGGECI_01080, GDFGGECI_01078, GDFGGECI_01074, GDFGGECI_01084, GDFGGECI_01072, GDFGGECI_01083, GDFGGECI_01079, GDFGGECI_01077, GDFGGECI_01082, GDFGGECI_01076, GDFGGECI_01081, GDFGGECI_03480, GDFGGECI_03482, GDFGGECI_02786, GDFGGECI_02788, GDFGGECI_02785, GDFGGECI_00173, GDFGGECI_00176, GDFGGECI_00175, GAP

Subsystem: Oxidative Phosphorylation